A KEGG organism pathway
Organism: Rahnella aceris ZF458 (Prokaryotes > Bacteria > Enterobacteria > Rahnella)
The steps and any description are KEGG's general ones. This genome's genes are matched to them by orthology.

Reactions:
- Propenoyl-CoA <=> 3-Hydroxypropionyl-CoA. 3-Hydroxypropionyl-CoA <=> Propenoyl-CoA + H2O (R03045, EC 4.2.1.17). Catalysed by 3-hydroxyacyl-CoA dehydrogenase / enoyl-CoA hydratase / 3-hydroxybutyryl-CoA epimerase: fadJ (JHW33_00545); 3-hydroxyacyl-CoA dehydrogenase / enoyl-CoA hydratase / 3-hydroxybutyryl-CoA epimerase / enoyl-CoA isomerase: fadB (JHW33_15135).
- 2-Methylcitrate => (Z)-But-2-ene-1,2,3-tricarboxylate. 2-Methylcitrate <=> (Z)-But-2-ene-1,2,3-tricarboxylate + H2O (R04424, EC 4.2.1.79). Catalysed by 2-methylcitrate dehydratase: JHW33_03625.
- (Z)-But-2-ene-1,2,3-tricarboxylate <=> (2S,3R)-3-Hydroxybutane-1,2,3-tricarboxylate. (2S,3R)-3-Hydroxybutane-1,2,3-tricarboxylate <=> (Z)-But-2-ene-1,2,3-tricarboxylate + H2O (R04425, EC 4.2.1.99). Catalysed by aconitate hydratase 2 / 2-methylisocitrate dehydratase: acnB (JHW33_12660); aconitate hydratase A / 2-methylisocitrate dehydratase: acnA (JHW33_04170).
- (2S,3R)-3-Hydroxybutane-1,2,3-tricarboxylate <=> Succinate. (2S,3R)-3-Hydroxybutane-1,2,3-tricarboxylate <=> Pyruvate + Succinate (R00409, EC 4.1.3.30). Catalysed by isocitrate/methylisocitrate lyase: aceA (JHW33_14900).
- Propanoyl-CoA <=> Propionyladenylate. Propionyladenylate + CoA <=> AMP + Propanoyl-CoA (R00926, EC 6.2.1.1). Catalysed by acetyl-CoA synthetase: acs (JHW33_18565).
- Propionyladenylate <=> Propanoate. ATP + Propanoate <=> Diphosphate + Propionyladenylate (R01354, EC 6.2.1.1). Catalysed by acetyl-CoA synthetase: acs.
- Propanoyl phosphate <=> Propanoyl-CoA. Propanoyl-CoA + Orthophosphate <=> Propanoyl phosphate + CoA (R00921, EC 2.3.1.8). Catalysed by phosphate acetyltransferase: pta (JHW33_00765).
- 2-Oxobutanoate <=> Propanoyl-CoA. 2-Oxobutanoate + CoA <=> Propanoyl-CoA + Formate (R06987, EC 2.3.1.54). Catalysed by formate C-acetyltransferase: pflB (JHW33_01760).
- Enzyme N6-(dihydrolipoyl)lysine => Enzyme N6-(lipoyl)lysine. Enzyme N6-(dihydrolipoyl)lysine + NAD+ <=> Enzyme N6-(lipoyl)lysine + NADH + H+ (R07618, EC 1.8.1.4). Catalysed by dihydrolipoyl dehydrogenase: lpdA (JHW33_12720).
- Propanoate <=> Propanoyl phosphate. ATP + Propanoate <=> ADP + Propanoyl phosphate (R01353, EC 2.7.2.1). Catalysed by acetate kinase: ackA (JHW33_00770).
- beta-Alanine <=> 3-Oxopropanoate. beta-Alanine + 2-Oxoglutarate <=> 3-Oxopropanoate + L-Glutamate (R00908, EC 2.6.1.19). Catalysed by 4-aminobutyrate aminotransferase: JHW33_25630.
- Acetyl-CoA => Malonyl-CoA. ATP + Acetyl-CoA + HCO3- <=> ADP + Orthophosphate + Malonyl-CoA (R00742, EC 6.4.1.2). Catalysed by acetyl-CoA carboxylase, biotin carboxylase subunit: accC (JHW33_14425); acetyl-CoA carboxylase carboxyl transferase subunit alpha: accA (JHW33_21080); acetyl-CoA carboxylase carboxyl transferase subunit beta: accD (JHW33_00660); acetyl-CoA carboxylase biotin carboxyl carrier protein: accB (JHW33_14420).
- Succinate <=> Succinyl-CoA. ATP + Succinate + CoA <=> ADP + Orthophosphate + Succinyl-CoA (R00405, EC 6.2.1.5). Catalysed by succinyl-CoA synthetase alpha subunit: sucD (JHW33_09920); succinyl-CoA synthetase beta subunit: sucC (JHW33_09925).
- 2-Hydroxybutanoic acid <=> 2-Oxobutanoate. 2-Hydroxybutanoic acid + NAD+ <=> 2-Oxobutanoate + NADH + H+ (R01000, EC 1.1.1.27). Catalysed by L-lactate dehydrogenase: JHW33_10455.
- Glycerone phosphate => Methylglyoxal. Glycerone phosphate <=> Methylglyoxal + Orthophosphate (R01016, EC 4.2.3.3). Catalysed by methylglyoxal synthase: mgsA (JHW33_02025).
- Hydroxyacetone => Propane-1,2-diol. Propane-1,2-diol + NAD+ <=> Hydroxyacetone + NADH + H+ (R10717, EC 1.1.1.6). Catalysed by glycerol dehydrogenase: JHW33_07030.
- (S)-Lactaldehyde <=> Methylglyoxal. (S)-Lactaldehyde + NAD+ <=> Methylglyoxal + NADH + H+ (R10715, EC 1.1.1.6). Catalysed by glycerol dehydrogenase: JHW33_07030.

The pathway described above: Propanoate metabolism - Rahnella aceris ZF458
KEGG pathway race00640
Class: Metabolism > Carbohydrate metabolism
